One subsystem of AGORA2 Streptococcus agalactiae BSU247, a genome-scale metabolic model of Streptococcus agalactiae BSU247, version 2.01: 70 reactions and 49 genes.

reaction | equation | compartment | EC | gene rule | PMID
2,3-Cyclic UMP 3-nucleotidohydrolase | 2,3-cyclic UMP(1-) + H2O → 3-UMP(2-) + H+ | cytosol | 3.1.4.16 | SAG0099_RS116260 or WP_000033930.1 | -
2,3-Cyclic CMP 3-nucleotidohydrolase | 2,3-Cyclic CMP + H2O → 3-cmp + H+ | cytosol | 3.1.4.16 | SAG0099_RS116260 or WP_000033930.1 | -
2,3-Cyclic AMP 3-nucleotidohydrolase | 2,3-Cyclic AMP + H2O → 3-AMP(2-) + H+ | cytosol | 3.1.4.16 | WP_000033930.1 or SAG0099_RS116260 | -
2,3-Cyclic GMP 3-nucleotidohydrolase | 2,3-Cyclic GMP + H2O → 3-GMP + H+ | cytosol | 3.1.4.16 | SAG0099_RS116260 or WP_000033930.1 | -
Adenylate Kinase | AMP + ATP ⇌ 2 ADP | cytosol | 2.7.4.3 | 1154827.3.796_17.peg | -
Adentylate Kinase (GTP) | AMP + GTP ⇌ ADP + GDP | cytosol | 2.7.4.10, 2.7.4.4 | 1154827.3.796_17.peg | -
Adenylate Cyclase | ATP → 3,5-cyclic AMP(1-) + Diphosphate | cytosol | 4.6.1.1 | (SAG0099_RS111485 or WP_000149079.1) or (SAG0099_RS111485 or WP_000149079.1) | -
ADPribose Diphosphatase | ADPribose + H2O → AMP + 2 H+ + alpha-D-Ribose 5-phosphate | cytosol | 3.6.1.13 | SAG0099_RS114760 or QOR44_RS07540 | -
3, 5-Bisphosphate Nucleotidase | H2O + adenosine 3,5-bismonophosphate(4-) → AMP + phosphate | cytosol | 3.1.3.7, 3.1.3.97 | - | -
ATPcytidine 5-Phosphotransferase | ATP + Cytidine → ADP + CMP + H+ | cytosol | 2.7.1.213, 2.7.1.48 | SAG0099_RS112825 or udk | -
cytidine kinase (GTP) | Cytidine + GTP → CMP + GDP + H+ | cytosol | 2.7.1.213, 2.7.1.48 | SAG0099_RS112825 or udk | -
Cytidylate Kinase (CMP) | ATP + CMP ⇌ ADP + CDP | cytosol | 2.7.4.14, 2.7.4.25 | SAG0099_RS118810 or WP_001084715.1 | -
adenylate kinase (CTP) | AMP + CTP ⇌ ADP + CDP | cytosol | - | 1154827.3.796_17.peg | -
Nucleoside-Diphosphate Kinase (ATP:CDP) | ATP + CDP ⇌ ADP + CTP | cytosol | 2.7.4.6 | SAG0099_RS112480 or WP_000438310.1 | -
ribonucleoside-triphosphate reductase (CTP) | CTP + Reduced thioredoxin → dCTP + H2O + Oxidized thioredoxin | cytosol | 1.17.4.2 | SAG0099_RS119280 | -
adenylate kinase (dCTP) | AMP + dCTP ⇌ ADP + dCDP | cytosol | - | 1154827.3.796_17.peg | -
Cytidylate Kinase (dCMP) | ATP + dCMP ⇌ ADP + dCDP | cytosol | 2.7.4.13, 2.7.4.14, 2.7.4.25 | SAG0099_RS118810 or WP_001084715.1 | -
Nucleoside-Diphosphate Kinase (ATP:dCDP) | ATP + dCDP ⇌ ADP + dCTP | cytosol | 2.7.4.6 | SAG0099_RS112480 or WP_000438310.1 | -
Ribonucleoside-Diphosphate Reductase (CDP) | CDP + Reduced thioredoxin → dCDP + H2O + Oxidized thioredoxin | cytosol | 1.17.4.1 | (SAG0099_RS112860 or SAG0099_RS114435) and (SAG0099_RS116265 or SAG0099_RS114440) and (SAG0099_RS114445 or SAG0099_RS112865) | -
Deoxyuridine Kinase (ATP:Deoxyuridine) | ATP + Deoxyuridine → ADP + dUMP + H+ | cytosol | 2.7.1.145, 2.7.1.21 | WP_000068111.1 or SAG0099_RS111570 | -
Thymidylate Synthase | dUMP + 5,10-Methylenetetrahydrofolate → 7,8-Dihydrofolate + dTMP | cytosol | 2.1.1.45 | 1154827.3.17_20.peg | -
DTMP Kinase | ATP + dTMP → ADP + dTDP | cytosol | 2.7.4.12, 2.7.4.13, 2.7.4.9 | SAG0099_RS114885 or WP_000528964.1 | -
adenylate kinase (dTTP) | AMP + dTTP ⇌ ADP + dTDP | cytosol | - | 1154827.3.796_17.peg | -
Nucleoside-Diphosphate Kinase (ATP:dTDP) | ATP + dTDP ⇌ ADP + dTTP | cytosol | 2.7.4.6 | SAG0099_RS112480 or WP_000438310.1 | -
ATP:dUMP Phosphotransferase | ATP + dUMP ⇌ ADP + dUDP | cytosol | 3.2.1.18 | (gmk or SAG0099_RS117660) or WP_000528964.1 | -
adenylate kinase (dUTP) | AMP + dUTP ⇌ ADP + dUDP | cytosol | - | 1154827.3.796_17.peg | -
Nucleoside-Diphosphate Kinase (ATP:dUDP) | ATP + dUDP ⇌ ADP + dUTP | cytosol | 2.7.4.6 | SAG0099_RS112480 or WP_000438310.1 | -
Deoxyuridine Phosphorylase | Deoxyuridine + phosphate ⇌ 2-Deoxy-D-ribose 1-phosphate + uracil | cytosol | 2.4.2.1, 2.4.2.2, 2.4.2.3, 2.4.2.4 | (SAG0099_RS111075 or SAG0099_RS111085) or (WP_000173383.1 or deoD) | -
Nucleoside-Diphosphate Kinase (ATP:GDP) | ATP + GDP ⇌ ADP + GTP | cytosol | 2.7.4.6 | SAG0099_RS112480 or WP_000438310.1 | -
Nucleoside-Diphosphate Kinase (ATP:DIDP) | ATP + dIDP ⇌ ADP + dITP(4-) | cytosol | 2.7.4.6 | WP_000438310.1 | -
Nucleoside-Diphosphate Kinase (ATP:UDP) | ATP + UDP ⇌ ADP + UTP | cytosol | 2.7.4.6 | 1154827.3.1801_16.peg | -
CTP Synthase (NH3) | ATP + Ammonium + UTP → ADP + CTP + 2 H+ + phosphate | cytosol | 6.3.4.2 | SAG0099_RS116830 or (WP_000514051.1 or SAG0099_RS116740) | -
UTPcytidine 5-phosphotransferase | Cytidine + UTP → CMP + H+ + UDP | cytosol | 2.7.1.48 | SAG0099_RS112825 or udk | -
ribonucleoside-triphosphate reductase (UTP) | Reduced thioredoxin + UTP → dUTP + H2O + Oxidized thioredoxin | cytosol | 1.17.4.2 | SAG0099_RS119280 | -
Uridine triphosphate:AMP phosphotransferase | AMP + UTP ⇌ ADP + UDP | cytosol | 2.7.4.10 | 1154827.3.796_17.peg | -
ATP:nucleoside-phosphate phosphotransferase | ATP + Nucleoside phosphate ⇌ ADP + Nucleoside diphosphate | cytosol | - | gmk or SAG0099_RS117660 | -
5-Nucleotidase (AMP) | AMP + H2O → Adenosine + phosphate | cytosol | 3.1.3.5 | SAG0099_RS118555 | -
Adenosine Kinase | Adenosine + ATP → ADP + AMP + H+ | cytosol | 2.7.1.20, 2.7.1.74 | WP_000930245.1 or SAG0099_RS114605 | -
Purine-Nucleoside Phosphorylase (Adenosine) | Adenosine + phosphate ⇌ Adenine + alpha-D-Ribose 1-phosphate | cytosol | 2.4.2.1 | (SAG0099_RS111075 or SAG0099_RS111085) or (WP_000173383.1 or deoD) | -
Purine-Nucleoside Phosphorylase (Xanthosine) | phosphate + xanthosine ⇌ alpha-D-Ribose 1-phosphate + Xanthine | cytosol | 2.4.2.-, 2.4.2.1 | (SAG0099_RS111075 or SAG0099_RS111085) or (deoD or WP_000173383.1) | -
Ribonucleoside-Diphosphate Reductase (ADP) | ADP + Reduced thioredoxin → dADP + H2O + Oxidized thioredoxin | cytosol | 1.17.4.1 | (SAG0099_RS112860 or SAG0099_RS114435) and (SAG0099_RS114440 or SAG0099_RS116265) and (SAG0099_RS114445 or SAG0099_RS112865) | -
adenylate kinase (dATP) | AMP + dATP ⇌ ADP + dADP | cytosol | - | 1154827.3.796_17.peg | -
guanylate kinase (GMPdATP) | dATP + GMP ⇌ dADP + GDP | cytosol | 2.7.4.8 | SAG0099_RS117660 or gmk | -
Nucleoside-Diphosphate Kinase (ATP:dADP) | ATP + dADP ⇌ ADP + dATP | cytosol | 2.7.4.6 | SAG0099_RS112480 or WP_000438310.1 | -
ATP:AMP Phosphotransferase Ec:2.7.4.11 | ATP + dAMP(2-) ⇌ ADP + dADP | cytosol | 2.7.4.11 | WP_001050420.1 or SAG0099_RS116990 | -
Ribonucleoside-Diphosphate Reductase (GDP) | GDP + Reduced thioredoxin → dGDP + H2O + Oxidized thioredoxin | cytosol | 1.17.4.1 | (SAG0099_RS112865 or SAG0099_RS114445) and (SAG0099_RS116265 or SAG0099_RS114440) and (SAG0099_RS112860 or SAG0099_RS114435) | -
adenylate kinase (dGTP) | AMP + dGTP ⇌ ADP + dGDP | cytosol | - | 1154827.3.796_17.peg | -
Deoxyguanylate Kinase (dGMP:ATP) | ATP + dGMP ⇌ ADP + dGDP | cytosol | 2.7.4.12, 2.7.4.13, 2.7.4.8 | (gmk or SAG0099_RS117660) or (SAG0099_RS117660 or gmk) | -
Nucleoside-Diphosphate Kinase (ATP:dGDP) | ATP + dGDP ⇌ ADP + dGTP | cytosol | 2.7.4.6 | SAG0099_RS112480 or WP_000438310.1 | -
Nucleoside triphosphate tripolyhydrolase | dGTP + H2O → Deoxyguanosine + triphosphate(5-) | cytosol | 3.1.5.1 | SAG0099_RS120050 | -
ATP:Deoxyguanosine 5-Phosphotransferase | ATP + Deoxyguanosine → ADP + dGMP + H+ | cytosol | 2.7.1.113 | ((SAG0099_RS115970 or QOR44_RS08895) and SAG0099_RS115970) or SAG0099_RS115970 | -
5-Nucleotidase (dGMP) | dGMP + H2O → Deoxyguanosine + phosphate | cytosol | 3.1.3.5, 3.1.3.89 | SAG0099_RS118555 | -
adenylate kinase (Inorganic triphosphate) | AMP + triphosphate(5-) ⇌ ADP + Diphosphate | cytosol | 2.7.4.3 | SAG0099_RS116990 or WP_001050420.1 | -
Ribonucleoside-Diphosphate Reductase (UDP) | Reduced thioredoxin + UDP → dUDP + H2O + Oxidized thioredoxin | cytosol | 1.17.4.1 | (SAG0099_RS112860 or SAG0099_RS114435) and (SAG0099_RS116265 or SAG0099_RS114440) and (SAG0099_RS112865 or SAG0099_RS114445) | -
ribonucleoside-triphosphate reductase (ATP) | ATP + Reduced thioredoxin → dATP + H2O + Oxidized thioredoxin | cytosol | 1.17.4.2 | SAG0099_RS119280 | -
ribonucleoside-triphosphate reductase (GTP) | GTP + Reduced thioredoxin → dGTP + H2O + Oxidized thioredoxin | cytosol | 1.17.4.2 | SAG0099_RS119280 | -
Thymidine Kinase (ATP:Thymidine) | ATP + Thymidine → ADP + dTMP + H+ | cytosol | 2.7.1.145, 2.7.1.21 | SAG0099_RS111570 or WP_000068111.1 | -
UMP Kinase | ATP + UMP ⇌ ADP + UDP | cytosol | 2.7.4.14, 2.7.4.22, 2.7.4.4 | (WP_001050420.1 or SAG0099_RS116990) or (gmk or SAG0099_RS117660) | -
Adenylosuccinate Synthase | L-aspartate + GTP + IMP → N6-(1,2-Dicarboxyethyl)-AMP + GDP + 2 H+ + phosphate | cytosol | 6.3.4.4 | 1154827.3.1030.peg | -
ITPcytidine 5-phosphotransferase | Cytidine + ITP(3-) → CMP + H+ + IDP(3-) | cytosol | 2.7.4.14 | WP_001084715.1 or SAG0099_RS118810 | -
Nucleoside-Diphosphate Kinase (ATP:IDP) | ATP + IDP(3-) ⇌ ADP + ITP(3-) | cytosol | 2.7.4.6 | SAG0099_RS112480 or WP_000438310.1 | -
Deoxyadenosine Deaminase | 2-deoxyadenosine + H2O + H+ → Deoxyinosine + Ammonium | cytosol | 3.5.4.4 | WP_000189645.1 or SAG0099_RS120175 | -
Deoxyadenosine Kinase | ATP + 2-deoxyadenosine → ADP + dAMP(2-) + H+ | cytosol | 2.7.1.145, 2.7.1.74, 2.7.1.76 | (SAG0099_RS115970 or QOR44_RS08895) and SAG0099_RS115970 | -
5-Nucleotidase (dAMP) | dAMP(2-) + H2O → 2-deoxyadenosine + phosphate | cytosol | 3.1.3.5, 3.1.3.89 | SAG0099_RS118555 | -
Guanylate Kinase (GMP:ATP) | ATP + GMP ⇌ ADP + GDP | cytosol | 2.7.4.8 | (SAG0099_RS117660 or gmk) or (SAG0099_RS117660 or gmk) | -
GMP Reductase | GMP + 2 H+ + NADPH → IMP + NADP+ + Ammonium | cytosol | 1.7.1.7 | 1154827.3.2003.peg | -
IMP Dehydrogenase | H2O + IMP + NAD+ → H+ + NADH + Xanthosine 5-phosphate | cytosol | 1.1.1.205 | 1154827.3.1846_19.peg | -
GMP Synthase | ATP + L-glutamine + H2O + Xanthosine 5-phosphate → AMP + L-glutamate + GMP + 2 H+ + Diphosphate | cytosol | 6.3.5.2 | 1154827.3.268_17.peg | -
5-Nucleotidase (GMP) | GMP + H2O → Guanosine + phosphate | cytosol | 3.1.3.5 | SAG0099_RS118555 | -
5-Nucleotidase (XMP) | H2O + Xanthosine 5-phosphate → phosphate + xanthosine | cytosol | 3.1.3.5 | SAG0099_RS118555 | -

Subsystem: Nucleotide interconversion